Drug metabolism - other enzymes in an organism or community that the file does not name
Subsystem of target_model_Cluster14_nrps (kaist-sbml/gem), a genome-scale metabolic model of an organism or community that the file does not name. It holds 7 reactions and 7 genes.

1. 5'-deoxy-5-fluorocytidine aminohydrolase
   5'-Deoxy-5-fluorocytidine + H+ + H2O <=> Ammonium + 5'-Deoxy-5-fluorouridine  (cytoplasm)
   Genes: XNR_RS21820 or XNR_RS25265

2. 6-thioxanthine 5'-monophosphate:L-glutamine amido-ligase (AMP-forming)
   6-Thioxanthine 5'-monophosphate + ATP + H2O + L-Glutamine <=> AMP + 2 H+ + L-Glutamate + Diphosphate + 6-Thioguanosine monophosphate  (cytoplasm)
   Genes: XNR_RS13025

3. S-adenosyl-L-methionine:6-thioguanosine monophosphate S-methyltransferase
   6-Methylthioguanosine monophosphate + H+ + S-Adenosyl-L-homocysteine <=> S-Adenosyl-L-methionine + 6-Thioguanosine monophosphate  (cytoplasm)
   Genes: XNR_RS20250 or XNR_RS03555

4. S-adenosyl-L-methionine:6-mercaptopurin S-methyltransferase
   6-methylthiopurine + H+ + S-Adenosyl-L-homocysteine <=> S-Adenosyl-L-methionine + purine-6-thiol  (cytoplasm)
   Genes: XNR_RS20250 or XNR_RS03555

5. S-adenosyl-L-methionine:6-thioinosine 5'-monophosphate S-methyltransferase
   6-Methylthiopurine 5'-monophosphate ribonucleotide + H+ + S-Adenosyl-L-homocysteine <=> S-Adenosyl-L-methionine + 6-Thioinosine-5'-monophosphate  (cytoplasm)
   Genes: XNR_RS20250 or XNR_RS03555

6. acetyl-CoA: isoniazid N-acetyltransferase
   N'-acetylisoniazid + Coenzyme A <=> isoniazide + Acetyl-CoA  (cytoplasm)
   Genes: XNR_RS21645 or XNR_RS08255

7. acetyl-CoA:acetylhydrazine N-acetyltransferase
   Coenzyme A + N,N'-Diacetylhydrazine <=> acetohydrazide + Acetyl-CoA  (cytoplasm)
   Genes: XNR_RS21645 or XNR_RS08255